Aminoacyl-tRNA biosynthesis in Moorella thermoacetica (strain ATCC 39073)
Subsystem of Path2Models BMID000000141240, a genome-scale metabolic model of Moorella thermoacetica (strain ATCC 39073). It holds 26 reactions and 48 genes.
The model assigns no subsystems; reactions are grouped by the KEGG pathway of their KEGG reaction, so a group may be only a fragment of its pathway. Arrows are two-way because the pipeline did not curate directions.

1. selenophosphate:L-seryl-tRNASec selenium transferase (MNXR55909_i), EC 2.9.1.1
   H(+) + phosphate + L-selenocysteinyl-tRNA(Sec) <=> selenophosphate + L-seryl-tRNA(Sec)  (intracellular)
   Genes: Moth_2504 or MetaCyc_GH0A_2595_MONOMER

2. L-serine:tRNASec ligase (AMP-forming) (MNXR60695_i), EC 6.1.1.11
   H(+) + ATP + L-serine + tRNA(Sec) <=> diphosphate(3-) + AMP + L-seryl-tRNA(Sec)  (intracellular)
   Genes: Moth_0021 or MetaCyc_GH0A_22_MONOMER

3. L-glutamate:tRNA(Glu) ligase (AMP-forming) (MNXR48752_i), EC 6.1.1.17, 6.1.1.24
   ATP + L-glutamate + tRNA(Glu) <=> diphosphate(3-) + AMP + L-glutamyl-tRNA(Glu)  (intracellular)
   Genes: Moth_1132 or MetaCyc_GH0A_1175_MONOMER

4. Glu-tRNA(Gln):L-glutamine amido-ligase(ADP-forming) (MNXR59559_i), EC 6.3.5.7
   H2O + ATP + L-glutamine zwitterion + L-glutamyl-tRNA(Glu) <=> 2 H(+) + ADP + L-glutamate + Gln-tRNA(Gln) + phosphate  (intracellular)
   Genes: Moth_2008 or Moth_2009 or Moth_2010 or MetaCyc_GH0A_2084_MONOMER or MetaCyc_GH0A_2085_MONOMER

5. L-Glutamine:tRNA(Gln) ligase (AMP-forming) (MNXR35885_i), EC 6.1.1.18
   H(+) + diphosphate(3-) + AMP + Gln-tRNA(Gln) <=> ATP + L-glutamine zwitterion + tRNA(Gln)  (intracellular)

6. Asp-tRNA(Asn):L-glutamine amido-ligase (ADP-forming) (MNXR36000_i), EC 6.3.5.6
   H2O + ATP + L-glutamine zwitterion + L-aspartyl-tRNA(Asn) <=> 2 H(+) + ADP + L-glutamate + Asn-tRNA(Asn) + phosphate  (intracellular)
   Genes: Moth_2008 or Moth_2009 or Moth_2010

7. L-Asparagine:tRNA(Asn) ligase (AMP-forming) (MNXR48605_i), EC 6.1.1.22
   H(+) + diphosphate(3-) + AMP + Asn-tRNA(Asn) <=> L-asparagine zwitterion + ATP + tRNA(Asn)  (intracellular)

8. L-Glutamate:tRNA(Gln) ligase (AMP-forming) (MNXR59509_i), EC 6.1.1.24
   H(+) + ATP + tRNA(Gln) + L-glutamate <=> diphosphate(3-) + AMP + L-glutamyl-tRNA(Glu)  (intracellular)
   Genes: MetaCyc_GH0A_1175_MONOMER

9. L-Isoleucine:tRNA(Ile) ligase (AMP-forming) (MNXR48610_i), EC 6.1.1.5
   H(+) + diphosphate(3-) + AMP + L-isoleucyl-tRNA(Ile) <=> L-isoleucine zwitterion + ATP + tRNA(Ile)  (intracellular)
   Genes: Moth_0863 or MetaCyc_GH0A_899_MONOMER

10. L-Histidine:tRNA(His) ligase (AMP-forming) (MNXR48609_i), EC 6.1.1.21
   H(+) + diphosphate(3-) + AMP + L-histidyl-tRNA(His) <=> L-histidine zwitterion + ATP + tRNA(His)  (intracellular)
   Genes: Moth_1677 or MetaCyc_GH0A_1736_MONOMER

11. L-Phenylalanine:tRNA(Ala) ligase (AMP-forming) (MNXR48614_i), EC 6.1.1.20
   H(+) + diphosphate(3-) + AMP + L-phenylalanyl-tRNA(Phe) <=> ATP + tRNA(Phe) + L-phenylalanine  (intracellular)
   Genes: Moth_1750 or Moth_1751 or MetaCyc_GH0A_1810_MONOMER or MetaCyc_GH0A_1811_MONOMER

12. L-Arginine:tRNA(Arg) ligase (AMP-forming) (MNXR48603_i), EC 6.1.1.19
   2 H(+) + diphosphate(3-) + AMP + Arg-tRNA(Arg) <=> ATP + L-argininium(1+) + tRNA(Arg)  (intracellular)
   Genes: Moth_2410 or MetaCyc_GH0A_2495_MONOMER

13. L-Cysteine:tRNA(Cys) ligase (AMP-forming) (MNXR55176_i), EC 6.1.1.16
   H(+) + ATP + L-cysteine zwitterion + tRNA(Cys) <=> diphosphate(3-) + AMP + L-cysteinyl-tRNA(Cys)  (intracellular)
   Genes: Moth_2484 or MetaCyc_GH0A_2573_MONOMER

14. glycine:tRNA(Gly) ligase (AMP-forming) (MNXR48608_i), EC 6.1.1.14
   H(+) + diphosphate(3-) + AMP + glycyl-tRNA(Gly) <=> glycine + ATP + tRNA(Gly)  (intracellular)
   Genes: Moth_0603 or Moth_0604 or MetaCyc_GH0A_635_MONOMER or MetaCyc_GH0A_636_MONOMER

15. L-Aspartate:tRNA(Asp) ligase (AMP-forming) (MNXR55086_i), EC 6.1.1.12, 6.1.1.23
   ATP + L-aspartate(1-) + tRNA(Asp) <=> diphosphate(3-) + AMP + L-aspartyl-tRNA(Asn)  (intracellular)
   Genes: Moth_1676 or MetaCyc_GH0A_1735_MONOMER

16. L-Serine:tRNA(Ser) ligase (AMP-forming) (MNXR48615_i), EC 6.1.1.11
   H(+) + diphosphate(3-) + AMP + L-seryl-tRNA(Ser) <=> ATP + L-serine + tRNA(Ser)  (intracellular)
   Genes: Moth_0021 or MetaCyc_GH0A_22_MONOMER

17. L-Methionine:tRNAMet ligase (AMP-forming) (MNXR48613_i), EC 6.1.1.10
   H(+) + diphosphate(3-) + AMP + Met-tRNA(Met) <=> ATP + L-methionine zwitterion + tRNA(Met)  (intracellular)
   Genes: Moth_0048 or MetaCyc_GH0A_56_MONOMER

18. L-Valine:tRNAVal ligase (AMP-forming) (MNXR50045_i), EC 6.1.1.9
   H(+) + diphosphate(3-) + AMP + L-valyl-tRNA(Val) <=> L-valine zwitterion + ATP + tRNA(Val)  (intracellular)
   Genes: Moth_0532 or MetaCyc_GH0A_563_MONOMER

19. L-Alanine:tRNA(Ala) ligase (AMP-forming) (MNXR39686_i), EC 6.1.1.7
   H(+) + diphosphate(3-) + AMP + Ala-tRNA(Ala) <=> ATP + L-alanine zwitterion + tRNA(Ala)  (intracellular)
   Genes: Moth_1644 or MetaCyc_GH0A_1702_MONOMER

20. L-Lysine:tRNALys ligase (AMP-forming) (MNXR55679_i), EC 6.1.1.6
   H(+) + ATP + L-lysinium(1+) + MNXM95609 <=> diphosphate(3-) + AMP + L-lysyl-tRNA(Lys)  (intracellular)
   Genes: Moth_0152 or MetaCyc_GH0A_163_MONOMER

21. L-Leucine:tRNA(Leu) ligase (AMP-forming) (MNXR48611_i), EC 6.1.1.4
   H(+) + diphosphate(3-) + AMP + Leu-tRNA(Leu) <=> L-leucine zwitterion + ATP + tRNA(Leu)  (intracellular)
   Genes: Moth_0568 or MetaCyc_GH0A_600_MONOMER

22. L-Threonine:tRNA(Thr) ligase (AMP-forming) (MNXR48616_i), EC 6.1.1.3
   H(+) + diphosphate(3-) + AMP + L-threonyl-tRNA(Thr) <=> L-threonine zwitterion + ATP + tRNA(Thr)  (intracellular)
   Genes: Moth_1759 or MetaCyc_GH0A_1819_MONOMER

23. L-Tryptophan -tRNA(Trp) ligase (AMP-forming) (MNXR48617_i), EC 6.1.1.2
   H(+) + diphosphate(3-) + AMP + L-tryptophyl-tRNA(Trp) <=> ATP + tRNA(Trp) + L-tryptophan zwitterion  (intracellular)
   Genes: Moth_1919 or MetaCyc_GH0A_1990_MONOMER

24. L-Tyrosine:tRNA(Tyr) ligase (AMP-forming) (MNXR39679_i), EC 6.1.1.1
   H(+) + diphosphate(3-) + AMP + L-tyrosyl-tRNA(Tyr) <=> ATP + L-tyrosine zwitterion + tRNA(Tyr)  (intracellular)
   Genes: Moth_1709 or MetaCyc_GH0A_1769_MONOMER

25. L-proline:tRNA(Pro) ligase (AMP-forming) (MNXR39691_i), EC 6.1.1.15
   H(+) + diphosphate(3-) + AMP + L-prolyl-tRNA(Pro) <=> L-proline + ATP + tRNA(Pro)  (intracellular)
   Genes: Moth_1044 or MetaCyc_GH0A_1083_MONOMER

26. 10-Formyltetrahydrofolate:L-methionyl-tRNA N-formyltransferase (MNXR55425_i), EC 2.1.2.9
   (6S)-5,6,7,8-tetrahydrofolate + N-formylmethionyl-tRNA(fMet) <=> 10-formyltetrahydrofolate(2-) + Met-tRNA(Met)  (intracellular)
   Genes: Moth_0898

Genes: Moth_2504, MetaCyc_GH0A_2595_MONOMER, Moth_0898, Moth_1132, MetaCyc_GH0A_1175_MONOMER, Moth_0863, MetaCyc_GH0A_899_MONOMER, Moth_1677, MetaCyc_GH0A_1736_MONOMER, Moth_1750, Moth_1751, MetaCyc_GH0A_1810_MONOMER, MetaCyc_GH0A_1811_MONOMER, Moth_2410, MetaCyc_GH0A_2495_MONOMER, Moth_2484, MetaCyc_GH0A_2573_MONOMER, Moth_0603, Moth_0604, MetaCyc_GH0A_635_MONOMER, MetaCyc_GH0A_636_MONOMER, Moth_1676, MetaCyc_GH0A_1735_MONOMER, Moth_0021, MetaCyc_GH0A_22_MONOMER, Moth_0048, MetaCyc_GH0A_56_MONOMER, Moth_0532, MetaCyc_GH0A_563_MONOMER, Moth_1644, MetaCyc_GH0A_1702_MONOMER, Moth_0152, MetaCyc_GH0A_163_MONOMER, Moth_0568, MetaCyc_GH0A_600_MONOMER, Moth_1759, MetaCyc_GH0A_1819_MONOMER, Moth_1919, MetaCyc_GH0A_1990_MONOMER, Moth_1709, MetaCyc_GH0A_1769_MONOMER, Moth_1044, MetaCyc_GH0A_1083_MONOMER, Moth_2008, Moth_2009, Moth_2010, MetaCyc_GH0A_2084_MONOMER, MetaCyc_GH0A_2085_MONOMER